2021361.5 (emmamglass/Gardnerella_Pangenome), a genome-scale metabolic model of Bifidobacteriaceae bacterium NR017: subsystems with one or two reactions
The model file names no subsystems; reactions are grouped by the subsystem or pathway that their identifiers have in BiGG, VMH, KEGG or MetaCyc, so a group may be only a fragment of its pathway.
The model names genes by KEGG entries, such as gva:HMPREF0424_1052. These are probably homologs, not this organism's own genes.

1. ALAR, EC 5.1.1.1
   L-Alanine <-> D-Alanine  (cytosol)
   Genes: gva:HMPREF0424_1052 or coa:DR71_1499 or rrs:RoseRS_2559
2. ALAALAr, EC 6.3.2.4
   ATP + 2 D-Alanine -> Ala-Ala + ADP + Phosphate + H+  (cytosol)
   Genes: gva:HMPREF0424_1233
Subsystem: D-Alanine metabolism

1. Acetyl-Coa:Phosphate Acetyltransferase, EC 2.3.1.8
   Acetyl-CoA + Phosphate <-> Acetylphosphate + CoA  (cytosol)
   Genes: gva:HMPREF0424_0624
2. Acetate Kinase (Ec:2.7.2.1), EC 2.7.2.15
   ATP + Acetate <-> ADP + Acetylphosphate  (cytosol)
   Genes: gva:HMPREF0424_0623
Subsystem: Taurine and hypotaurine metabolism

1. Tyrosine Transaminase, EC 2.6.1.1, 2.6.1.5, 2.6.1.57
   L-Tyrosine + 2-Oxoglutarate <-> p-hydroxyphenylpyruvate + L-Glutamate  (cytosol)
   Genes: gva:HMPREF0424_1220 or gva:HMPREF0424_0235
2. rxn04673, EC 2.5.1.-
   1-4-Dihydroxy-2-naphthoate + Phytyl diphosphate -> Demethylphylloquinone + CO2 + PPi + 2 H+  (cytosol)
   Genes: gva:HMPREF0424_0615
Subsystem: Ubiquinone and other terpenoid-quinone biosynthesis

1. O3-Acetyl-L-serine acetate-lyase (adding hydrogen sulfide), EC 2.5.1.47
   O-Acetyl-L-serine + Selenide <-> Selenocysteine + Acetate  (cytosol)
   Genes: gvg:HMPREF0421_21031 or pfla:Pflav_073950
Subsystem: superpathway of seleno-compound metabolism

1. D-Ribose Pyranase, EC 5.-.-.-, 5.4.99.-, 5.4.99.62
   Ribose <-> beta-D-Ribofuranose  (cytosol)
   Genes: gva:HMPREF0424_1335
Subsystem: ribose phosphorylation

1. Carbonic acid hydro-lyase, EC 4.2.1.1
   H+ + H2CO3 <-> H2O + CO2  (cytosol)
   Genes: gva:HMPREF0424_0017
Subsystem: cyanate degradation

1. Biotin:CoA ligase (AMP-forming), EC 6.2.1.11, 6.3.4.10, 6.3.4.11
   BIOT + ATP -> Biotinyl-5-AMP + PPi  (cytosol)
   Genes: gva:HMPREF0424_1201 or wci:WS105_0555
2. Biotinyl-5'-AMP:apo-[carboxylase] ligase (AMP-forming), EC 6.3.4.10, 6.3.4.11, 6.3.4.15
   Apo-[carboxylase] + Biotinyl-5-AMP <-> Holo-[carboxylase] + AMP + 2 H+  (cytosol)
   Genes: gva:HMPREF0424_1201 or wci:WS105_0555
Subsystem: Biotin metabolism

1. rxn07486, EC 2.7.1.69
   L-Ascorbate + Protein N-pros-phosphohistidine <-> L-Ascorbate 6-phosphate + Protein histidine  (cytosol)
   Genes: gva:HMPREF0424_1267 or gva:HMPREF0424_1264 or gva:HMPREF0424_0633 or gva:HMPREF0424_1266
Subsystem: Ascorbate and aldarate metabolism

1. ATP:molybdopterin adenylyltransferase, EC 2.7.7.75
   Molybdopterin + ATP <-> 5'-O-{[({[(5aR,8R,9aR)-2-amino-4-oxo-6-sulfanyl-7-sulfido-3,5,5a,8,9a,10-hexahydro-4H-pyrano[3,2-g]pteridin-8-yl]methoxy}phosphinato)oxy]phosphinato}adenosine + PPi  (cytosol)
   Genes: bbay:A4V04_07180
2. Adenylyl-Molybdopterin:Molybdate Molybdate Transferase (Amp-Forming), EC 2.10.1.1
   Molybdate + 5'-O-{[({[(5aR,8R,9aR)-2-amino-4-oxo-6-sulfanyl-7-sulfido-3,5,5a,8,9a,10-hexahydro-4H-pyrano[3,2-g]pteridin-8-yl]methoxy}phosphinato)oxy]phosphinato}adenosine + H+ <-> Mo-molybdopterin + H2O + AMP  (cytosol)
   Genes: aai:AARI_04680 or iva:Isova_2221
Subsystem: molybdenum cofactor biosynthesis

1. Fructose-Bisphosphate Aldolase, Putative, EC 4.1.2.13
   Glycerone-phosphate + Glyceraldehyde3-phosphate <-> D-fructose-1,6-bisphosphate  (cytosol)
   Genes: gva:HMPREF0424_0114
2. 5,10-methylenetetrahydromethanopterin:glycine hydroxymethyltransferase, EC 2.1.2.-, 2.1.2.1
   H4MPT + L-Serine <-> 5,10-Methylenetetrahydromethanopterin + H2O + Glycine  (cytosol)
   Genes: emt:CPZ25_004365
Subsystem: Methane metabolism

1. Chloroacetic acid halidohydrolase, EC 3.8.1.2, 3.8.1.3
   Chloroacetic acid + H2O <-> Cl- + Glycolate + H+  (cytosol)
   Genes: gva:HMPREF0424_0848
Subsystem: Chlorocyclohexane and chlorobenzene degradation

1. (R)-Prunasin beta-D-glucohydrolase, EC 3.2.1.118
   H2O + (R)-Prunasin <-> Mandelonitrile + ALPHA-D-GLUCOSE  (cytosol)
   Genes: now:GBF35_11770 or noa:BKM31_32915
2. amygdalin beta-glucosidase, EC 3.2.1.117
   (R)-Prunasin + ALPHA-D-GLUCOSE <-> (R)-Amygdalin + H2O  (cytosol)
   Genes: now:GBF35_11770 or noa:BKM31_32915
Subsystem: Cyanoamino acid metabolism

1. Beta-D-Glucosyl-2-Coumarinate Glucohydrolase, EC 3.2.1.21
   beta-D-Glucosyl-2-coumarinate + H2O <-> 2-Coumarinate + beta-D-Glucose  (cytosol)
   Genes: now:GBF35_11770 or noa:BKM31_32915
Subsystem: Phenylpropanoid biosynthesis

1. Reduced Ferredoxin:Acetylene Oxidoreductase (Atp-Hydrolysing), EC 1.18.6.1
   Ethyne + H2O + ATP + H+ + Reducedferredoxin <-> Ethylene + ADP + Phosphate + Oxidizedferredoxin  (cytosol)
   Genes: mdv:C5Q96_04625
2. cis-3-Chloro-2-propene-1-ol:NAD+ oxidoreductase, EC 1.1.1.1
   cis-3-Chloro-2-propene-1-ol + NAD <-> cis-3-Chloroallyl aldehyde + NADH + H+  (cytosol)
   Genes: gva:HMPREF0424_0254
Subsystem: Chloroalkane and chloroalkene degradation

1. delta2-isopentenyl-diphosphate:tRNA isopentenyltransferase, EC 2.5.1.75
   tRNA + DMAPP <-> tRNA containing 6-isopentenyladenosine + PPi  (cytosol)
   Genes: gva:HMPREF0424_1090
Subsystem: Zeatin biosynthesis

1. 3-Ketolactose Hydrolase, EC 3.2.1.23
   3-Ketolactose + H2O <-> 3-Keto-beta-D-galactose + beta-D-Glucose  (cytosol)
   Genes: bbp:BBPR_0482
Subsystem: lactose degradation II

1. R06099, EC 3.2.1.23
   LacCer + H2O <-> alpha-D-Galactose + Glucocerebroside  (cytosol)
   Genes: bbp:BBPR_0482
2. Sulfatide sulfohydrolase, EC 3.1.6.1, 3.1.6.8
   Sulfatide + H2O <-> Cerebroside + Sulfate + H+  (cytosol)
   Genes: vir:X953_15095
Subsystem: Sphingolipid metabolism

1. Estrone 3-sulfate sulfohydrolase, EC 3.1.6.1, 3.1.6.2
   Estrone 3-sulfate + H2O -> Estrone + Sulfate + H+  (cytosol)
   Genes: vir:X953_15095
Subsystem: Steroid hormone biosynthesis

1. Hydroxymethylglutaryl Coa Synthase, Mitochondrial, EC 2.3.3.10, 4.1.3.5
   Acetoacetyl-CoA + H2O + Acetyl-CoA -> HMG-CoA + CoA + H+  (cytosol)
   Genes: gva:HMPREF0424_0359
Subsystem: Synthesis and degradation of ketone bodies

1. 5-Amino-2-oxopentanoate:2-oxoglutarate aminotransferase, EC 2.6.1.9
   imidazole acetol-phosphate + L-Glutamate <-> L-histidinol-phosphate + 2-Oxoglutarate  (cytosol)
   Genes: gva:HMPREF0424_0235
2. L-Histidine Carboxy-Lyase (Histamine-Forming), EC 4.1.1.22, 4.1.1.28
   H+ + L-Histidine -> Histamine + CO2  (cytosol)
Subsystem: Histidine metabolism

1. Pectin pectylhydrolase, EC 3.1.1.11
   Pectin + H2O <-> Methanol + Pectate  (cytosol)
   Genes: rup:DTQ70_21470
2. GALU, EC 2.7.7.9
   UTP + Glucose-1-phosphate <-> PPi + UDP-glucose  (cytosol)
   Genes: gva:HMPREF0424_0790
Subsystem: Pentose and glucuronate interconversions

1. 1-deoxy-1-imino-D-erythrose 4-phosphate synthase, EC 2.2.1.1
   Aminofructose 6-phosphate + ribose-5-phosphate <-> Iminoerythrose 4-phosphate + Sedoheptulose7-phosphate  (cytosol)
   Genes: gva:HMPREF0424_0902
Subsystem: Biosynthesis of ansamycins

1. Acrylamidase, EC 3.5.1.4
   Acrylamide + H2O -> Acrylate + NH3  (cytosol)
   Genes: vei:Veis_0353 or lagg:B0E33_10030
Subsystem: Styrene degradation

1. Indole Acetamide Hydrolase, EC 3.5.1.4
   Indole-3-acetamide + H2O -> Indoleacetate + NH3  (cytosol)
   Genes: vei:Veis_0353 or lagg:B0E33_10030
2. Acetyl-CoA:aralkylamine N-acetyltransferase, EC 2.3.1.87
   Serotonin + Acetyl-CoA -> N-Acetylserotonin + CoA + H+  (cytosol)
   Genes: sff:FOB90_08355
Subsystem: Tryptophan metabolism

1. alkanesulfonate, reduced-FMN:oxygen oxidoreductase, EC 1.14.14.5
   Alkanesulfonate + FMNH2 + O2 <-> RCHO + H2O + FMN + Sulfite  (cytosol)
   Genes: pam:PANA_1376
Subsystem: Sulfur metabolism

1. 4-Hydroxybutanoate:NAD+ oxidoreductase, EC 1.1.1.61, 1.2.1.16
   4-Oxobutanoate + NADH + H+ <-> 4-Hydroxybutanoate + NAD  (cytosol)
   Genes: gva:HMPREF0424_0561
2. butanal dehydrogenase, EC 1.2.1.10, 1.2.1.57, 1.2.1.87
   Butanal + NAD + CoA <-> Butyryl-CoA + NADH + H+  (cytosol)
   Genes: gva:HMPREF0424_0254
Subsystem: Butanoate metabolism

1. GDPmannose:dolichyl-phosphate O-beta-D-mannosyltransferase, EC 2.4.1.83
   GDP-mannose + Dolichyl phosphate + H+ <-> Dolichyl phosphate D-mannose + GDP  (cytosol)
   Genes: nsr:NS506_07821 or mag:amb1082
Subsystem: N-Glycan biosynthesis

1. Cytosol Aminopeptidase, EC 3.4.11.1, 3.4.11.2, 3.4.11.23
   R-S-Cysteinylglycine + H2O <-> R-S-Alanine + Glycine  (cytosol)
   Genes: gva:HMPREF0424_1149
2. L-cysteinylglycine dipeptidase, EC 3.4.11.1, 3.4.11.2, 3.4.11.23
   Cys-Gly + H2O <-> Glycine + L-Cysteine  (cytosol)
   Genes: gva:HMPREF0424_1149
Subsystem: Glutathione metabolism

1. FMN reductase, EC 1.5.1.-, 1.5.1.29, 1.5.1.38
   NADPH + FMN + H+ <-> NADP + FMNH2  (cytosol)
   Genes: gvg:HMPREF0421_20229
Subsystem: Butirosin and neomycin biosynthesis

1. epsilon-Caprolactone lactonohydrolase, EC 3.1.1.-, 3.1.1.17
   2-Oxepanone + H2O -> 6-Hydroxyhexanoate + H+  (cytosol)
   Genes: lmoi:VV02_08280
Subsystem: Caprolactam degradation

1. Alcohol:Nad+ Oxidoreductase, EC 1.1.1.1
   (2-Naphthyl)methanol + NAD <-> 2-Naphthaldehyde + NADH + H+  (cytosol)
   Genes: gva:HMPREF0424_0254
2. 1-Hydroxymethylnaphthalene:Nad+ Oxidoreductase, EC 1.1.1.1
   1-Naphthalenemethanol + NAD <-> 1-Naphthaldehyde + NADH + H+  (cytosol)
   Genes: gva:HMPREF0424_0254
Subsystem: Naphthalene degradation

1. primary_alcohol:NAD+ oxidoreductase, EC 1.1.1.1, 1.1.1.71
   1-Alcohol + NAD <-> NADH + H+ + RCHO  (cytosol)
   Genes: gva:HMPREF0424_0254
2. Acetyl-Coa C-Acyltransferase, Putative / 3-Ketoacyl-Coa Thiolase, Putative, EC 2.3.1.9
   2 Acetyl-CoA <-> CoA + Acetoacetyl-CoA  (cytosol)
   Genes: gva:HMPREF0424_0362
Subsystem: Fatty Acid Degradation

1. Acetyl-Coa C-Acyltransferase, Putative / 3-Ketoacyl-Coa Thiolase, Putative, EC 2.3.1.16, 2.3.1.9
   Acetyl-CoA + Butyryl-CoA <-> 3-Oxohexanoyl-CoA + CoA  (cytosol)
   Genes: gva:HMPREF0424_0362
Subsystem: Fatty acid elongation

1. Penicillin hydrolase, EC 3.5.2.6
   Penam + H2O <-> Penicilloic acid + H+  (cytosol)
   Genes: afn:Acfer_0879
Subsystem: Penicillin and cephalosporin biosynthesis

1. Phosphoenolpyruvate:glycerone phosphotransferase, EC 2.7.1.121
   Glycerone + Phosphoenolpyruvate -> Pyruvate + Glycerone-phosphate  (cytosol)
   Genes: acta:C1701_17790
Subsystem: glycerol degradation V

1. Udp-N-Acetyl-D-Glucosamine:Undecaprenyl-Phosphate N-Acetyl-D-Glucosamine Phosphotransferase, EC 2.7.8.33
   UDP-N-acetylglucosamine + Undecaprenylphosphate <-> Undecaprenyl diphospho N-acetyl-glucosamine + UMP  (cytosol)
   Genes: gva:HMPREF0424_1083
Subsystem: enterobacterial common antigen biosynthesis

1. rxn40668_c
   GSH + H2S2O3 <-> S-Sulfanylglutathione + Sulfite  (cytosol)
Subsystem: sulfide oxidation IV (metazoa)

1. SULFITE-REDUCTASE-FERREDOXIN-RXN, EC 1.8.7.1
   6 Oxidized-ferredoxins + 3 H2O + H2S <-> 6 Reduced-ferredoxins + 6 H+ + Sulfite  (cytosol)
Subsystem: assimilatory sulfate reduction II

1. glycerol-3-phosphate acyltransferase (C18:0)
   Glycerol-3-phosphate + Stearoyl-[acyl-carrier protein] <-> 1-octadecanoyl-sn-glycerol 3-phosphate + ACP  (cytosol)
Subsystem: oleate biosynthesis III (cyanobacteria)

1. Acyl-Coa:Malonyl-Coa C-Acyltransferase (Decarboxylating, Oxoacyl- And Enoyl-Reducing, Thioester-Hydrolysing), EC 2.3.1.161
   11 NADPH + S-Adenosyl-L-methionine + Acetyl-CoA + 18 H+ + 8 Malonyl-CoA -> Dihydromonacolin L + 6 H2O + 11 NADP + 9 CoA + 8 CO2 + S-Adenosyl-homocysteine  (cytosol)
Subsystem: lovastatin biosynthesis

1. rxn47399_c, EC 2.6.1.85
   L-Glutamate -> L-Glutamine + Chorismate  (cytosol)
Subsystem: superpathway of chorismate metabolism

1. Cytidine Diphosphoglyceride Pyrophosphorylase, EC 2.7.7.41
   CTP + (2R)-2,3-bis(octadecanoyloxy)propyl phosphate <-> CDP-1,2-dioctadecanoylglycerol + PPi  (cytosol)
Subsystem: superpathway of phospholipid biosynthesis I (bacteria)

1. rxn45744_c
   (2S)-2,3-bis{[(3R,7R,11R)-3,7,11,15-tetramethylhexadecyl]oxy}propyl phosphate + 16 Oxidized-ferredoxins <-> 2,3-Bis-O-(geranylgeranyl)glycerol 1-phosphate + 16 H+ + 16 Reduced-ferredoxins  (cytosol)
Subsystem: archaetidylserine and archaetidylethanolamine biosynthesis

1. rxn45238_c
   L-Cysteine <-> (2R)-2-azaniumyl-4-{[(2R)-2-azaniumyl-2-carboxylatoethyl]sulfanyl}butanoate + H2S  (cytosol)
Subsystem: hydrogen sulfide biosynthesis II (mammalian)

1. RXN0-6945
   H+ + Mercaptopyruvate <-> Pyruvate + H2S  (cytosol)
Subsystem: hydrogen sulfide biosynthesis I

1. type III pantothenate kinase, EC 2.7.1.33
   ADP + H+ -> ATP + PAN  (cytosol)
Subsystem: superpathway of coenzyme A biosynthesis III (mammals)

1. SULFFEOXIDO-RXN
   4 fe3 + 3 H2O + S-Sulfanylglutathione -> GSH + 5 H+ + Sulfite + 4 Fe2+  (cytosol)
Subsystem: sulfur oxidation II (Fe+3-dependent)

1. (S)-2,3-Epoxysqualene mutase (cyclizing, cycloartenol-forming), EC 5.4.99.8
   Squalene 2,3-oxide <-> Cycloartenol  (cytosol)
Subsystem: Steroid biosynthesis

1. rxn46381_c
   ATP + L-Leucine + Indoleacetate -> PPi + AMP + H+  (cytosol)
Subsystem: superpathway of indole-3-acetate conjugate biosynthesis

1. bifurcating [FeFe] hydrogenase, EC 1.12.1.4
   NAD + 2 H2 + 2 Oxidized-ferredoxins <-> NADH + 3 H+ + 2 Reduced-ferredoxins  (cytosol)
Subsystem: hydrogen production I

1. R09996
   2 NO <-> O2 + N2  (cytosol)
Subsystem: nitrite-dependent anaerobic methane oxidation